Lactobacillus helveticus DSM 20075 = CGMCC 1.1877 (Tjmoutinho/Lactobacillus): Pentose phosphate pathway
Organism: Lactobacillus helveticus DSM 20075 = CGMCC 1.1877
15 reactions and 14 genes.
The model file names no subsystems; reactions are grouped by the subsystem or pathway that their identifiers have in BiGG, VMH, KEGG or MetaCyc, so a group may be only a fragment of its pathway.

- ATP + D-Ribose ⇌ ADP + H+ + ribose-5-phosphate in the cytosol. ATP:D-ribose 5-phosphotransferase (EC 2.7.1.15), encoded by 585520_._12_._peg_._2073.
- ATP + ribose-5-phosphate ⇌ AMP + H+ + PRPP in the cytosol. ATP:D-ribose-5-phosphate diphosphotransferase (EC 2.7.6.1), encoded by 585520_._12_._peg_._1278 or 585520_._12_._peg_._743.
- Ribose 1-phosphate ⇌ ribose-5-phosphate in the cytosol. D-Ribose 1,5-phosphomutase (EC 5.4.2.2, 5.4.2.7), encoded by 585520_._12_._peg_._1120.
- ATP + 2-keto-3-deoxygluconate ⇌ ADP + H+ + 2-Keto-3-deoxy-6-phosphogluconate in the cytosol. ATP:2-dehydro-3-deoxy-D-gluconate 6-phosphotransferase (EC 2.7.1.178, 2.7.1.45), encoded by 585520_._12_._peg_._146.
- deoxyribose-5-phosphate ⇌ Acetaldehyde + Glyceraldehyde3-phosphate in the cytosol. 2-deoxy-D-ribose-5-phosphate acetaldehyde-lyase (D-glyceraldehyde-3-phosphate-forming) (EC 4.1.2.4), encoded by 585520_._12_._peg_._456 or 585520_._12_._peg_._879 or 585520_._12_._peg_._880.
- Glyceraldehyde3-phosphate + Sedoheptulose7-phosphate → ribose-5-phosphate + D-Xylulose5-phosphate in the cytosol. Sedoheptulose-7-phosphate:D-glyceraldehyde-3-phosphate glycolaldehyde transferase (EC 2.2.1.1), no gene assigned.
- D-Ribulose5-phosphate ⇌ D-Xylulose5-phosphate in the cytosol. D-Ribulose-5-phosphate 3-epimerase (EC 5.1.3.1), encoded by 585520_._12_._peg_._1098.
- Phosphate + D-Xylulose5-phosphate → H2O + Glyceraldehyde3-phosphate + Acetylphosphate in the cytosol. D-Xylulose 5-phosphate D-glyceraldehyde-3-phosphate-lyase (adding phosphate; acetyl-phosphate-forming) (EC 4.1.2.22, 4.1.2.9), encoded by 585520_._12_._peg_._1552.
- ADP + H+ + deoxyribose-5-phosphate ⇌ ATP + Thyminose in the cytosol. Deoxyribokinase (EC 2.7.1.15), encoded by 585520_._12_._peg_._2073.
- ATP + GLCN ⇌ ADP + H+ + 6-Phospho-D-gluconate in the cytosol. ATP:D-Gluconate 6-phosphotransferase (EC 2.7.1.12), encoded by 585520_._12_._peg_._1367 or 585520_._12_._peg_._1367.
- NADP + 6-Phospho-D-gluconate → NADPH + CO2 + D-Ribulose5-phosphate in the cytosol. 6-Phospho-D-gluconate:NADP+ 2-oxidoreductase (decarboxylating) (EC 1.1.1.351, 1.1.1.44), encoded by 585520_._12_._peg_._181.
- D-Ribulose5-phosphate → ribose-5-phosphate in the cytosol. D-ribose-5-phosphate aldose-ketose-isomerase (EC 5.3.1.6), no gene assigned.
- NADP + beta-D-Glucose 6-phosphate ⇌ NADPH + H+ + 6-phospho-D-glucono-1-5-lactone in the cytosol. beta-D-Glucose-6-phosphate:NADP+ 1-oxoreductase (EC 1.1.1.49), encoded by 585520_._12_._peg_._1407.
- H2O + 6-phospho-D-glucono-1-5-lactone → H+ + 6-Phospho-D-gluconate in the cytosol. 6-Phospho-D-glucono-1,5-lactone lactonohydrolase (EC 3.1.1.31), encoded by 585520_._12_._peg_._1325.
- deoxyribose-5-phosphate → deoxyribose-1-phosphate in the cytosol. 2-Deoxy-D-ribose 1-phosphate 1,5-phosphomutase (EC 5.4.2.7), no gene assigned.